Pathway: Biosynthesis of nucleotide sugars - Natrialbaceae archaeon AArc-T1-2
KEGG pathway nara01250
Organism: Natrialbaceae archaeon AArc-T1-2 (Prokaryotes > Archaea > Methanobacteriota > Natrarchaeobaculum)
Derived from the reference map by orthology, which does not show that the pathway is active here.
Class: Pathway map

## UDP-GlcNAc biosynthesis, prokaryotes, Fru-6P => UDP-GlcNAc (module M00909, complete in this genome)
1. D-Fructose 6-phosphate => D-Glucosamine 6-phosphate. L-Glutamine + D-Fructose 6-phosphate <=> L-Glutamate + D-Glucosamine 6-phosphate (R00768, EC 2.6.1.16). Catalysed by glutamine---fructose-6-phosphate transaminase (isomerizing): glmS (QQ977_00135), glmS (QQ977_02485), glmS (QQ977_16255).
2. D-Glucosamine 6-phosphate => alpha-D-Glucosamine 1-phosphate. alpha-D-Glucosamine 1-phosphate <=> D-Glucosamine 6-phosphate (R02060, EC 5.4.2.10). Catalysed by phosphoglucosamine mutase: glmM (QQ977_00180).
3. alpha-D-Glucosamine 1-phosphate => N-Acetyl-alpha-D-glucosamine 1-phosphate. Acetyl-CoA + alpha-D-Glucosamine 1-phosphate <=> CoA + N-Acetyl-alpha-D-glucosamine 1-phosphate (R05332, EC 2.3.1.157). Catalysed by UDP-N-acetylglucosamine diphosphorylase / glucose-1-phosphate thymidylyltransferase / UDP-N-acetylgalactosamine diphosphorylase / glucosamine-1-phosphate N-acetyltransferase / galactosamine-1-phosphate N-acetyltransferase: QQ977_00170.
4. N-Acetyl-alpha-D-glucosamine 1-phosphate => UDP-N-acetyl-alpha-D-glucosamine. UTP + N-Acetyl-alpha-D-glucosamine 1-phosphate <=> Diphosphate + UDP-N-acetyl-alpha-D-glucosamine (R00416, EC 2.7.7.23). Catalysed by UDP-N-acetylglucosamine diphosphorylase / glucose-1-phosphate thymidylyltransferase / UDP-N-acetylgalactosamine diphosphorylase / glucosamine-1-phosphate N-acetyltransferase / galactosamine-1-phosphate N-acetyltransferase: QQ977_00170.

## UDP-GalNAc biosynthesis, Fru-6P => UDP-GalNAc (module M01002, partly present)
1. D-Fructose 6-phosphate => D-Glucosamine 6-phosphate. Reaction R00768 (glmS), as in step 1 of module M00909.
2. D-Glucosamine 6-phosphate <=> D-Galactosamine 6-phosphate. Reaction R12220. No gene is listed for this step.
3. D-Galactosamine 6-phosphate => alpha-D-Galactosamine 1-phosphate. Reaction R12221. No gene is listed for this step.
4. alpha-D-Galactosamine 1-phosphate => N-Acetyl-alpha-D-galactosamine 1-phosphate. Acetyl-CoA + alpha-D-Galactosamine 1-phosphate <=> CoA + N-Acetyl-alpha-D-galactosamine 1-phosphate (R12242, EC 2.3.1.276). Catalysed by UDP-N-acetylglucosamine diphosphorylase / glucose-1-phosphate thymidylyltransferase / UDP-N-acetylgalactosamine diphosphorylase / glucosamine-1-phosphate N-acetyltransferase / galactosamine-1-phosphate N-acetyltransferase: QQ977_00170.
5. N-Acetyl-alpha-D-galactosamine 1-phosphate => UDP-N-acetyl-D-galactosamine. UTP + N-Acetyl-alpha-D-galactosamine 1-phosphate <=> Diphosphate + UDP-N-acetyl-D-galactosamine (R10183, EC 2.7.7.83). Catalysed by UDP-N-acetylglucosamine diphosphorylase / glucose-1-phosphate thymidylyltransferase / UDP-N-acetylgalactosamine diphosphorylase / glucosamine-1-phosphate N-acetyltransferase / galactosamine-1-phosphate N-acetyltransferase: QQ977_00170.

## UDP-Glc biosynthesis, Glc => UDP-Glc (module M00549, partly present)
1. alpha-D-Glucose => alpha-D-Glucose 6-phosphate. ATP + alpha-D-Glucose <=> ADP + alpha-D-Glucose 6-phosphate (R01786, EC 2.7.1.2). Catalysed by glucokinase: QQ977_09025.
2. alpha-D-Glucose 6-phosphate => D-Glucose 1-phosphate. D-Glucose 1-phosphate <=> alpha-D-Glucose 6-phosphate (R00959, EC 5.4.2.2). Catalysed by phosphomannomutase / phosphoglucomutase: glmM (QQ977_06190).
3. D-Glucose 1-phosphate => UDP-glucose. Reaction R00289. No gene is listed for this step.

## UDP-GalNAcA biosynthesis, UDP-GlcNAc => UDP-GalNAcA (module M01036, partly present)
1. UDP-N-acetyl-alpha-D-glucosamine => UDP-N-acetyl-2-amino-2-deoxy-D-glucuronate. UDP-N-acetyl-alpha-D-glucosamine + 2 NAD+ + H2O <=> UDP-N-acetyl-2-amino-2-deoxy-D-glucuronate + 2 NADH + 2 H+ (R00421, EC 1.1.1.136). Catalysed by UDP-N-acetyl-D-glucosamine/UDP-N-acetyl-D-galactosamine dehydrogenase: QQ977_02475, QQ977_16155.
2. UDP-N-acetyl-2-amino-2-deoxy-D-glucuronate <=> UDP-N-acetyl-D-galactosaminuronic acid. Reaction R08706. No gene is listed for this step.
3. From the substrate of step 1: UDP-N-acetyl-alpha-D-glucosamine <=> UDP-N-acetyl-D-galactosamine. Reaction R00418. No gene is listed for this step.
4. UDP-N-acetyl-D-galactosamine => UDP-N-acetyl-D-galactosaminuronic acid. UDP-N-acetyl-D-galactosamine + 2 NAD+ + H2O <=> UDP-N-acetyl-D-galactosaminuronic acid + 2 NADH + 2 H+ (R06894, EC 1.1.1.-). Catalysed by UDP-N-acetyl-D-glucosamine/UDP-N-acetyl-D-galactosamine dehydrogenase: QQ977_02475, QQ977_16155.

## Further reactions
- D-Glucose 1-phosphate => dTDP-glucose. dTTP + D-Glucose 1-phosphate <=> Diphosphate + dTDP-glucose (R02328, EC 2.7.7.24). Catalysed by glucose-1-phosphate thymidylyltransferase: QQ977_01850, QQ977_08825, QQ977_10005, aglF (QQ977_10155), aglF (QQ977_16100), QQ977_16260; UDP-N-acetylglucosamine diphosphorylase / glucose-1-phosphate thymidylyltransferase / UDP-N-acetylgalactosamine diphosphorylase / glucosamine-1-phosphate N-acetyltransferase / galactosamine-1-phosphate N-acetyltransferase: QQ977_00170.
- D-Mannose 6-phosphate <=> D-Mannose 1-phosphate (R01818, EC 5.4.2.8). Catalysed by phosphomannomutase / phosphoglucomutase: glmM.
- UDP-glucose => UDP-glucuronate. UDP-glucose + H2O + 2 NAD+ <=> UDP-glucuronate + 2 NADH + 2 H+ (R00286, EC 1.1.1.22). Catalysed by UDPglucose 6-dehydrogenase: aglM (QQ977_14915), aglM (QQ977_16095).
- UDP-N-acetyl-alpha-D-glucosamine <=> UDP-N-acetyl-D-mannosamine (R00420, EC 5.1.3.14). Catalysed by UDP-N-acetylglucosamine 2-epimerase (non-hydrolysing): wecB (QQ977_00360).
- UDP-glucose <=> UDP-alpha-D-galactose (R00291, EC 5.1.3.2). Catalysed by UDP-glucose 4-epimerase: QQ977_01845, QQ977_10870, QQ977_11800.
- alpha-D-Glucose 6-phosphate <=> D-Fructose 6-phosphate (R13199, EC 5.3.1.9). Catalysed by glucose-6-phosphate isomerase: QQ977_13910.

## Modules complete in this genome
- UDP-GlcNAc biosynthesis, prokaryotes, Fru-6P => UDP-GlcNAc (M00909)
